Riboflavin metabolism in Homo sapiens
Subsystem of blankName (QuantitativeBiology/ai-hackathon-humangem), a genome-scale metabolic model of Homo sapiens. It holds 7 reactions and 13 genes.

- FAD + H2O -> AMP + FMN + 2 H+ in the cytosol. FAD nucleotidohydrolase (EC 3.6.1.9, 3.6.1.18), encoded by ENPP3 or ENPP1. PMID 11579996, 11946484, 1315502, 5636362, 8881717, 9211338.
- FMN + H2O -> Pi + riboflavin in the cytosol. riboflavin-5-phosphate phosphohydrolase (EC 3.1.3.2), encoded by ACP3 or ACP5 or ACP4 or PXYLP1 or ACP6 or ACP7. PMID 12623014, 14630025.
- ATP + riboflavin -> ADP + FMN + H+ in the cytosol. ATP:riboflavin 5'-phosphotransferase (EC 2.7.1.26), encoded by RFK. PMID 12623014, 14630025.
- ATP + FMN + H+ -> FAD + PPi in the cytosol. ATP:FMN adenylyltransferase (EC 2.7.7.2), encoded by FLAD1 or LENEP. PMID 16643857, 2157358, 6298797.
- FAD + H+ + NADH -> FADH2 + NAD+ in the cytosol. FADH2:NAD+ oxidoreductase (EC 1.5.1.38), no gene assigned. PMID 10620517.
- FAD + H+ + NADPH -> FADH2 + NADP+ in the cytosol. FADH2:NADP+ oxidoreductase (EC 1.5.1.30), encoded by BLVRB. PMID 10620517.
- FAD + H2O -> AMP + FMN + 2 H+ in the peroxisome. MAR20117, encoded by NUDT12. PMID 22185573.

Genes: RFK, ACP3, ACP5, ACP4, PXYLP1, ACP6, ACP7, FLAD1, LENEP, ENPP3, ENPP1, BLVRB, NUDT12